PlantCoreMetabolism v1.3.0 (Toepfer-Lab/cobramod): serinebiosynthesis
Organism: an organism or community that the file does not name
3 reactions.

- NAD + 3-Phosphoglycerate <=> H+ + NADH + 3-P-HYDROXYPYRUVATE in the plastid. PGLYCDEHYDROG-RXN:Phosphoglycerate dehydrogenase (EC 1.1.1.95), no gene assigned.
- L-Glutamate + 3-P-HYDROXYPYRUVATE <=> 3-P-SERINE + 2-KETOGLUTARATE in the plastid. PSERTRANSAM-RXN:Phosphoserine aminotransferase (EC 2.6.1.52), no gene assigned.
- 3-P-SERINE + H2O => L-Serine + Pi in the plastid. RXN0-5114:NIL (EC 3.1.3.3), no gene assigned.